A KEGG organism pathway
Organism: Aquisalimonas sp. 2447 (Prokaryotes > Bacteria > other Gammaproteobacteria > Aquisalimonas)
Projected from a reference pathway through KEGG orthologs, so not all of it need apply to this organism.

[Reaction sequence 1]
(1) Acetyl-[acyl-carrier protein] + Malonyl-[acyl-carrier protein] => Acetoacetyl-[acp]. Acetyl-[acyl-carrier protein] + Malonyl-[acyl-carrier protein] <=> Acetoacetyl-[acp] + CO2 + Acyl-carrier protein (R04355, EC 2.3.1.179, 2.3.1.41). Catalysed by 3-oxoacyl-[acyl-carrier-protein] synthase I: fabB (HC341_16750); 3-oxoacyl-[acyl-carrier-protein] synthase II: fabF (HC341_09955).
(2) Acetoacetyl-[acp] => (3R)-3-Hydroxybutanoyl-[acyl-carrier protein]. (3R)-3-Hydroxybutanoyl-[acyl-carrier protein] + NADP+ <=> Acetoacetyl-[acp] + NADPH + H+ (R04533, EC 1.1.1.100). Catalysed by 3-oxoacyl-[acyl-carrier protein] reductase: fabG (HC341_09965).
(3) (3R)-3-Hydroxybutanoyl-[acyl-carrier protein] => But-2-enoyl-[acyl-carrier protein]. (3R)-3-Hydroxybutanoyl-[acyl-carrier protein] <=> But-2-enoyl-[acyl-carrier protein] + H2O (R04428, EC 4.2.1.59). Catalysed by 3-hydroxyacyl-[acyl-carrier protein] dehydratase / trans-2-decenoyl-[acyl-carrier protein] isomerase: fabA (HC341_16745); 3-hydroxyacyl-[acyl-carrier-protein] dehydratase: fabZ (HC341_10450).
(4) But-2-enoyl-[acyl-carrier protein] => Butyryl-[acp]. Butyryl-[acp] + NAD+ <=> But-2-enoyl-[acyl-carrier protein] + NADH + H+ (R04429, EC 1.3.1.9). Catalysed by enoyl-[acyl-carrier protein] reductase I: HC341_12685, fabI (HC341_17115). Alternatively: Butyryl-[acp] + NADP+ <=> But-2-enoyl-[acyl-carrier protein] + NADPH + H+ (R04430, EC 1.3.1.10). Catalysed by enoyl-[acyl-carrier protein] reductase I: HC341_12685, fabI.
(5) Butyryl-[acp] + Malonyl-[acyl-carrier protein] => 3-Oxohexanoyl-[acp]. Butyryl-[acp] + Malonyl-[acyl-carrier protein] <=> 3-Oxohexanoyl-[acp] + CO2 + Acyl-carrier protein (R04952, EC 2.3.1.179, 2.3.1.41). Catalysed by 3-oxoacyl-[acyl-carrier-protein] synthase I: fabB; 3-oxoacyl-[acyl-carrier-protein] synthase II: fabF.
(6) 3-Oxohexanoyl-[acp] => (3R)-3-Hydroxyhexanoyl-[acyl-carrier protein]. (3R)-3-Hydroxyhexanoyl-[acyl-carrier protein] + NADP+ <=> 3-Oxohexanoyl-[acp] + NADPH + H+ (R04953, EC 1.1.1.100). Catalysed by 3-oxoacyl-[acyl-carrier protein] reductase: fabG.
(7) (3R)-3-Hydroxyhexanoyl-[acyl-carrier protein] => trans-Hex-2-enoyl-[acp]. (3R)-3-Hydroxyhexanoyl-[acyl-carrier protein] <=> trans-Hex-2-enoyl-[acp] + H2O (R04954, EC 4.2.1.59). Catalysed by 3-hydroxyacyl-[acyl-carrier protein] dehydratase / trans-2-decenoyl-[acyl-carrier protein] isomerase: fabA; 3-hydroxyacyl-[acyl-carrier-protein] dehydratase: fabZ.
(8) trans-Hex-2-enoyl-[acp] => Hexanoyl-[acp]. Hexanoyl-[acp] + NAD+ <=> trans-Hex-2-enoyl-[acp] + NADH + H+ (R04955, EC 1.3.1.9). Catalysed by enoyl-[acyl-carrier protein] reductase I: HC341_12685, fabI. Alternatively: Hexanoyl-[acp] + NADP+ <=> trans-Hex-2-enoyl-[acp] + NADPH + H+ (R04956, EC 1.3.1.10). Catalysed by enoyl-[acyl-carrier protein] reductase I: HC341_12685, fabI.
(9) Hexanoyl-[acp] + Malonyl-[acyl-carrier protein] => 3-Oxooctanoyl-[acp]. Hexanoyl-[acp] + Malonyl-[acyl-carrier protein] <=> 3-Oxooctanoyl-[acp] + CO2 + Acyl-carrier protein (R04957, EC 2.3.1.179, 2.3.1.41). Catalysed by 3-oxoacyl-[acyl-carrier-protein] synthase I: fabB; 3-oxoacyl-[acyl-carrier-protein] synthase II: fabF.
(10) 3-Oxooctanoyl-[acp] => (3R)-3-Hydroxyoctanoyl-[acyl-carrier protein]. (3R)-3-Hydroxyoctanoyl-[acyl-carrier protein] + NADP+ <=> 3-Oxooctanoyl-[acp] + NADPH + H+ (R04536, EC 1.1.1.100). Catalysed by 3-oxoacyl-[acyl-carrier protein] reductase: fabG.
(11) (3R)-3-Hydroxyoctanoyl-[acyl-carrier protein] => trans-Oct-2-enoyl-[acp]. (3R)-3-Hydroxyoctanoyl-[acyl-carrier protein] <=> trans-Oct-2-enoyl-[acp] + H2O (R04537, EC 4.2.1.59). Catalysed by 3-hydroxyacyl-[acyl-carrier protein] dehydratase / trans-2-decenoyl-[acyl-carrier protein] isomerase: fabA; 3-hydroxyacyl-[acyl-carrier-protein] dehydratase: fabZ.
(12) trans-Oct-2-enoyl-[acp] => Octanoyl-[acp]. Octanoyl-[acp] + NAD+ <=> trans-Oct-2-enoyl-[acp] + NADH + H+ (R04958, EC 1.3.1.9). Catalysed by enoyl-[acyl-carrier protein] reductase I: HC341_12685, fabI. Alternatively: Octanoyl-[acp] + NADP+ <=> trans-Oct-2-enoyl-[acp] + NADPH + H+ (R04959, EC 1.3.1.10). Catalysed by enoyl-[acyl-carrier protein] reductase I: HC341_12685, fabI.
(13) Octanoyl-[acp] + Malonyl-[acyl-carrier protein] => 3-Oxodecanoyl-[acp]. Octanoyl-[acp] + Malonyl-[acyl-carrier protein] <=> 3-Oxodecanoyl-[acp] + CO2 + Acyl-carrier protein (R04960, EC 2.3.1.179, 2.3.1.41). Catalysed by 3-oxoacyl-[acyl-carrier-protein] synthase I: fabB; 3-oxoacyl-[acyl-carrier-protein] synthase II: fabF.
(14) 3-Oxodecanoyl-[acp] => (3R)-3-Hydroxydecanoyl-[acyl-carrier protein]. (3R)-3-Hydroxydecanoyl-[acyl-carrier protein] + NADP+ <=> 3-Oxodecanoyl-[acp] + NADPH (R04534, EC 1.1.1.100). Catalysed by 3-oxoacyl-[acyl-carrier protein] reductase: fabG.
(15) (3R)-3-Hydroxydecanoyl-[acyl-carrier protein] => trans-Dec-2-enoyl-[acp]. (3R)-3-Hydroxydecanoyl-[acyl-carrier protein] <=> trans-Dec-2-enoyl-[acp] + H2O (R04535, EC 4.2.1.59). Catalysed by 3-hydroxyacyl-[acyl-carrier protein] dehydratase / trans-2-decenoyl-[acyl-carrier protein] isomerase: fabA; 3-hydroxyacyl-[acyl-carrier-protein] dehydratase: fabZ.
(16) trans-Dec-2-enoyl-[acp] => Decanoyl-[acp]. Decanoyl-[acp] + NAD+ <=> trans-Dec-2-enoyl-[acp] + NADH + H+ (R04961, EC 1.3.1.9). Catalysed by enoyl-[acyl-carrier protein] reductase I: HC341_12685, fabI. Alternatively: Decanoyl-[acp] + NADP+ <=> trans-Dec-2-enoyl-[acp] + NADPH + H+ (R04962, EC 1.3.1.10). Catalysed by enoyl-[acyl-carrier protein] reductase I: HC341_12685, fabI.
(17) Decanoyl-[acp] + Malonyl-[acyl-carrier protein] => 3-Oxododecanoyl-[acp]. Decanoyl-[acp] + Malonyl-[acyl-carrier protein] <=> 3-Oxododecanoyl-[acp] + CO2 + Acyl-carrier protein (R04963, EC 2.3.1.179, 2.3.1.41). Catalysed by 3-oxoacyl-[acyl-carrier-protein] synthase I: fabB; 3-oxoacyl-[acyl-carrier-protein] synthase II: fabF.
(18) 3-Oxododecanoyl-[acp] => (3R)-3-Hydroxydodecanoyl-[acyl-carrier protein]. (3R)-3-Hydroxydodecanoyl-[acyl-carrier protein] + NADP+ <=> 3-Oxododecanoyl-[acp] + NADPH + H+ (R04964, EC 1.1.1.100). Catalysed by 3-oxoacyl-[acyl-carrier protein] reductase: fabG.
(19) (3R)-3-Hydroxydodecanoyl-[acyl-carrier protein] => trans-Dodec-2-enoyl-[acp]. (3R)-3-Hydroxydodecanoyl-[acyl-carrier protein] <=> trans-Dodec-2-enoyl-[acp] + H2O (R04965, EC 4.2.1.59). Catalysed by 3-hydroxyacyl-[acyl-carrier protein] dehydratase / trans-2-decenoyl-[acyl-carrier protein] isomerase: fabA; 3-hydroxyacyl-[acyl-carrier-protein] dehydratase: fabZ.
(20) trans-Dodec-2-enoyl-[acp] => Dodecanoyl-[acyl-carrier protein]. Dodecanoyl-[acyl-carrier protein] + NAD+ <=> trans-Dodec-2-enoyl-[acp] + NADH + H+ (R04724, EC 1.3.1.9). Catalysed by enoyl-[acyl-carrier protein] reductase I: HC341_12685, fabI. Alternatively: Dodecanoyl-[acyl-carrier protein] + NADP+ <=> trans-Dodec-2-enoyl-[acp] + NADPH + H+ (R04725, EC 1.3.1.10). Catalysed by enoyl-[acyl-carrier protein] reductase I: HC341_12685, fabI.
(21) Dodecanoyl-[acyl-carrier protein] + Malonyl-[acyl-carrier protein] => 3-Oxotetradecanoyl-[acp]. Dodecanoyl-[acyl-carrier protein] + Malonyl-[acyl-carrier protein] <=> 3-Oxotetradecanoyl-[acp] + CO2 + Acyl-carrier protein (R04726, EC 2.3.1.179, 2.3.1.41). Catalysed by 3-oxoacyl-[acyl-carrier-protein] synthase I: fabB; 3-oxoacyl-[acyl-carrier-protein] synthase II: fabF.
(22) 3-Oxotetradecanoyl-[acp] => (3R)-3-Hydroxytetradecanoyl-[acyl-carrier protein]. (3R)-3-Hydroxytetradecanoyl-[acyl-carrier protein] + NADP+ <=> 3-Oxotetradecanoyl-[acp] + NADPH + H+ (R04566, EC 1.1.1.100). Catalysed by 3-oxoacyl-[acyl-carrier protein] reductase: fabG.
(23) (3R)-3-Hydroxytetradecanoyl-[acyl-carrier protein] => trans-Tetradec-2-enoyl-[acp]. (3R)-3-Hydroxytetradecanoyl-[acyl-carrier protein] <=> trans-Tetradec-2-enoyl-[acp] + H2O (R04568, EC 4.2.1.59). Catalysed by 3-hydroxyacyl-[acyl-carrier protein] dehydratase / trans-2-decenoyl-[acyl-carrier protein] isomerase: fabA; 3-hydroxyacyl-[acyl-carrier-protein] dehydratase: fabZ.
(24) trans-Tetradec-2-enoyl-[acp] => Tetradecanoyl-[acp]. Tetradecanoyl-[acp] + NAD+ <=> trans-Tetradec-2-enoyl-[acp] + NADH + H+ (R04966, EC 1.3.1.9). Catalysed by enoyl-[acyl-carrier protein] reductase I: HC341_12685, fabI. Alternatively: Tetradecanoyl-[acp] + NADP+ <=> trans-Tetradec-2-enoyl-[acp] + NADPH + H+ (R04967, EC 1.3.1.10). Catalysed by enoyl-[acyl-carrier protein] reductase I: HC341_12685, fabI.
(25) Tetradecanoyl-[acp] + Malonyl-[acyl-carrier protein] => 3-Oxohexadecanoyl-[acp]. Tetradecanoyl-[acp] + Malonyl-[acyl-carrier protein] <=> 3-Oxohexadecanoyl-[acp] + CO2 + Acyl-carrier protein (R04968, EC 2.3.1.179, 2.3.1.41). Catalysed by 3-oxoacyl-[acyl-carrier-protein] synthase I: fabB; 3-oxoacyl-[acyl-carrier-protein] synthase II: fabF.
(26) 3-Oxohexadecanoyl-[acp] => (3R)-3-Hydroxypalmitoyl-[acyl-carrier protein]. (3R)-3-Hydroxypalmitoyl-[acyl-carrier protein] + NADP+ <=> 3-Oxohexadecanoyl-[acp] + NADPH + H+ (R04543, EC 1.1.1.100). Catalysed by 3-oxoacyl-[acyl-carrier protein] reductase: fabG.
(27) (3R)-3-Hydroxypalmitoyl-[acyl-carrier protein] => trans-Hexadec-2-enoyl-[acp]. (3R)-3-Hydroxypalmitoyl-[acyl-carrier protein] <=> trans-Hexadec-2-enoyl-[acp] + H2O (R04544, EC 4.2.1.59). Catalysed by 3-hydroxyacyl-[acyl-carrier protein] dehydratase / trans-2-decenoyl-[acyl-carrier protein] isomerase: fabA; 3-hydroxyacyl-[acyl-carrier-protein] dehydratase: fabZ.
(28) trans-Hexadec-2-enoyl-[acp] => Hexadecanoyl-[acp]. Hexadecanoyl-[acp] + NAD+ <=> trans-Hexadec-2-enoyl-[acp] + NADH + H+ (R04969, EC 1.3.1.9). Catalysed by enoyl-[acyl-carrier protein] reductase I: HC341_12685, fabI. Alternatively: Hexadecanoyl-[acp] + NADP+ <=> trans-Hexadec-2-enoyl-[acp] + NADPH + H+ (R04970, EC 1.3.1.10). Catalysed by enoyl-[acyl-carrier protein] reductase I: HC341_12685, fabI.

[Reaction sequence 2]
(1) Palmitoyl-CoA => trans-Hexadec-2-enoyl-CoA. Palmitoyl-CoA + FAD <=> trans-Hexadec-2-enoyl-CoA + FADH2 (R01279, EC 1.3.8.7, 1.3.8.8, 1.3.99.-). Catalysed by acyl-CoA dehydrogenase: HC341_04770, HC341_11390, HC341_11760, HC341_13645, HC341_18195; long-chain-acyl-CoA dehydrogenase: HC341_14835; acyl-CoA dehydrogenase: HC341_02490.
(2) trans-Hexadec-2-enoyl-CoA <=> (S)-3-Hydroxyhexadecanoyl-CoA. (S)-3-Hydroxyhexadecanoyl-CoA <=> trans-Hexadec-2-enoyl-CoA + H2O (R04738, EC 4.2.1.17). Catalysed by enoyl-CoA hydratase: HC341_14870; 3-hydroxyacyl-CoA dehydrogenase / enoyl-CoA hydratase / 3-hydroxybutyryl-CoA epimerase: fadJ (HC341_07915), HC341_10725.
(3) (S)-3-Hydroxyhexadecanoyl-CoA <=> 3-Oxopalmitoyl-CoA. (S)-3-Hydroxyhexadecanoyl-CoA + NAD+ <=> 3-Oxopalmitoyl-CoA + NADH + H+ (R04737, EC 1.1.1.35). Catalysed by 3-hydroxyacyl-CoA dehydrogenase / enoyl-CoA hydratase / 3-hydroxybutyryl-CoA epimerase: fadJ, HC341_10725; 3-hydroxyacyl-CoA dehydrogenase: HC341_05195, HC341_17230.
(4) 3-Oxopalmitoyl-CoA <=> Tetradecanoyl-CoA + Acetyl-CoA. Tetradecanoyl-CoA + Acetyl-CoA <=> CoA + 3-Oxopalmitoyl-CoA (R03991, EC 2.3.1.16). Catalysed by acetyl-CoA acyltransferase: fadI (HC341_07920).
(5) Tetradecanoyl-CoA => trans-Tetradec-2-enoyl-CoA. Tetradecanoyl-CoA + FAD <=> trans-Tetradec-2-enoyl-CoA + FADH2 (R03990, EC 1.3.8.7, 1.3.8.8, 1.3.99.-). Catalysed by acyl-CoA dehydrogenase: HC341_04770, HC341_11390, HC341_11760, HC341_13645, HC341_18195; long-chain-acyl-CoA dehydrogenase: HC341_14835; acyl-CoA dehydrogenase: HC341_02490.
(6) trans-Tetradec-2-enoyl-CoA <=> (S)-3-Hydroxytetradecanoyl-CoA. (S)-3-Hydroxytetradecanoyl-CoA <=> trans-Tetradec-2-enoyl-CoA + H2O (R04740, EC 4.2.1.17). Catalysed by enoyl-CoA hydratase: HC341_14870; 3-hydroxyacyl-CoA dehydrogenase / enoyl-CoA hydratase / 3-hydroxybutyryl-CoA epimerase: fadJ, HC341_10725.
(7) (S)-3-Hydroxytetradecanoyl-CoA <=> 3-Oxotetradecanoyl-CoA. (S)-3-Hydroxytetradecanoyl-CoA + NAD+ <=> 3-Oxotetradecanoyl-CoA + NADH (R04739, EC 1.1.1.35). Catalysed by 3-hydroxyacyl-CoA dehydrogenase / enoyl-CoA hydratase / 3-hydroxybutyryl-CoA epimerase: fadJ, HC341_10725; 3-hydroxyacyl-CoA dehydrogenase: HC341_05195, HC341_17230.
(8) 3-Oxotetradecanoyl-CoA <=> Lauroyl-CoA + Acetyl-CoA. Lauroyl-CoA + Acetyl-CoA <=> CoA + 3-Oxotetradecanoyl-CoA (R03858, EC 2.3.1.16). Catalysed by acetyl-CoA acyltransferase: fadI.
(9) Lauroyl-CoA => 2-trans-Dodecenoyl-CoA. Lauroyl-CoA + FAD <=> 2-trans-Dodecenoyl-CoA + FADH2 (R03857, EC 1.3.8.7, 1.3.8.8, 1.3.99.-). Catalysed by acyl-CoA dehydrogenase: HC341_04770, HC341_11390, HC341_11760, HC341_13645, HC341_18195; long-chain-acyl-CoA dehydrogenase: HC341_14835; acyl-CoA dehydrogenase: HC341_02490.
(10) 2-trans-Dodecenoyl-CoA <=> (S)-3-Hydroxydodecanoyl-CoA. (S)-3-Hydroxydodecanoyl-CoA <=> 2-trans-Dodecenoyl-CoA + H2O (R04170, EC 4.2.1.17). Catalysed by enoyl-CoA hydratase: HC341_14870; 3-hydroxyacyl-CoA dehydrogenase / enoyl-CoA hydratase / 3-hydroxybutyryl-CoA epimerase: fadJ, HC341_10725.
(11) (S)-3-Hydroxydodecanoyl-CoA <=> 3-Oxododecanoyl-CoA. (S)-3-Hydroxydodecanoyl-CoA + NAD+ <=> 3-Oxododecanoyl-CoA + NADH + H+ (R04741, EC 1.1.1.35). Catalysed by 3-hydroxyacyl-CoA dehydrogenase / enoyl-CoA hydratase / 3-hydroxybutyryl-CoA epimerase: fadJ, HC341_10725; 3-hydroxyacyl-CoA dehydrogenase: HC341_05195, HC341_17230.
(12) 3-Oxododecanoyl-CoA <=> Decanoyl-CoA + Acetyl-CoA. Decanoyl-CoA + Acetyl-CoA <=> CoA + 3-Oxododecanoyl-CoA (R04742, EC 2.3.1.16). Catalysed by acetyl-CoA acyltransferase: fadI.
(13) Decanoyl-CoA => trans-Dec-2-enoyl-CoA. Decanoyl-CoA + FAD <=> trans-Dec-2-enoyl-CoA + FADH2 (R04754, EC 1.3.8.7, 1.3.8.8, 1.3.99.-). Catalysed by acyl-CoA dehydrogenase: HC341_04770, HC341_11390, HC341_11760, HC341_13645, HC341_18195; long-chain-acyl-CoA dehydrogenase: HC341_14835; acyl-CoA dehydrogenase: HC341_02490.
(14) trans-Dec-2-enoyl-CoA <=> (S)-Hydroxydecanoyl-CoA. (S)-Hydroxydecanoyl-CoA <=> trans-Dec-2-enoyl-CoA + H2O (R04744, EC 4.2.1.17). Catalysed by enoyl-CoA hydratase: HC341_14870; 3-hydroxyacyl-CoA dehydrogenase / enoyl-CoA hydratase / 3-hydroxybutyryl-CoA epimerase: fadJ, HC341_10725.
(15) (S)-Hydroxydecanoyl-CoA <=> 3-Oxodecanoyl-CoA. (S)-Hydroxydecanoyl-CoA + NAD+ <=> 3-Oxodecanoyl-CoA + NADH + H+ (R04743, EC 1.1.1.35). Catalysed by 3-hydroxyacyl-CoA dehydrogenase: HC341_05195, HC341_17230.
(16) 3-Oxodecanoyl-CoA <=> Octanoyl-CoA + Acetyl-CoA. Octanoyl-CoA + Acetyl-CoA <=> CoA + 3-Oxodecanoyl-CoA (R03778, EC 2.3.1.16). Catalysed by acetyl-CoA acyltransferase: fadI.
(17) Octanoyl-CoA => trans-Oct-2-enoyl-CoA. Octanoyl-CoA + FAD <=> trans-Oct-2-enoyl-CoA + FADH2 (R03777, EC 1.3.8.7, 1.3.8.8, 1.3.99.-). Catalysed by acyl-CoA dehydrogenase: HC341_04770, HC341_11390, HC341_11760, HC341_13645, HC341_18195; long-chain-acyl-CoA dehydrogenase: HC341_14835; acyl-CoA dehydrogenase: HC341_02490.
(18) trans-Oct-2-enoyl-CoA <=> (S)-3-Hydroxyoctanoyl-CoA. (S)-3-Hydroxyoctanoyl-CoA <=> trans-Oct-2-enoyl-CoA + H2O (R04746, EC 4.2.1.17). Catalysed by enoyl-CoA hydratase: HC341_14870; 3-hydroxyacyl-CoA dehydrogenase / enoyl-CoA hydratase / 3-hydroxybutyryl-CoA epimerase: fadJ, HC341_10725.
(19) (S)-3-Hydroxyoctanoyl-CoA <=> 3-Oxooctanoyl-CoA. (S)-3-Hydroxyoctanoyl-CoA + NAD+ <=> 3-Oxooctanoyl-CoA + NADH + H+ (R04745, EC 1.1.1.35). Catalysed by 3-hydroxyacyl-CoA dehydrogenase / enoyl-CoA hydratase / 3-hydroxybutyryl-CoA epimerase: fadJ, HC341_10725; 3-hydroxyacyl-CoA dehydrogenase: HC341_05195, HC341_17230.
(20) 3-Oxooctanoyl-CoA <=> Hexanoyl-CoA + Acetyl-CoA. Hexanoyl-CoA + Acetyl-CoA <=> CoA + 3-Oxooctanoyl-CoA (R04747, EC 2.3.1.16). Catalysed by acetyl-CoA acyltransferase: fadI.
(21) Hexanoyl-CoA => trans-Hex-2-enoyl-CoA. Hexanoyl-CoA + FAD <=> trans-Hex-2-enoyl-CoA + FADH2 (R04751, EC 1.3.8.7, 1.3.8.8, 1.3.99.-). Catalysed by acyl-CoA dehydrogenase: HC341_04770, HC341_11390, HC341_11760, HC341_13645, HC341_18195; long-chain-acyl-CoA dehydrogenase: HC341_14835; acyl-CoA dehydrogenase: HC341_02490.
(22) trans-Hex-2-enoyl-CoA <=> (S)-Hydroxyhexanoyl-CoA. (S)-Hydroxyhexanoyl-CoA <=> trans-Hex-2-enoyl-CoA + H2O (R04749, EC 4.2.1.17). Catalysed by enoyl-CoA hydratase: HC341_14870; 3-hydroxyacyl-CoA dehydrogenase / enoyl-CoA hydratase / 3-hydroxybutyryl-CoA epimerase: fadJ, HC341_10725.
(23) (S)-Hydroxyhexanoyl-CoA <=> 3-Oxohexanoyl-CoA. (S)-Hydroxyhexanoyl-CoA + NAD+ <=> 3-Oxohexanoyl-CoA + NADH + H+ (R04748, EC 1.1.1.35). Catalysed by 3-hydroxyacyl-CoA dehydrogenase / enoyl-CoA hydratase / 3-hydroxybutyryl-CoA epimerase: fadJ, HC341_10725; 3-hydroxyacyl-CoA dehydrogenase: HC341_05195, HC341_17230.
(24) 3-Oxohexanoyl-CoA <=> Butanoyl-CoA + Acetyl-CoA. Acetyl-CoA + Butanoyl-CoA <=> CoA + 3-Oxohexanoyl-CoA (R01177, EC 2.3.1.16, 2.3.1.9). Catalysed by acetyl-CoA C-acetyltransferase: HC341_02335, HC341_03060, HC341_05190, HC341_06605, HC341_14020, HC341_14850, HC341_17355; acetyl-CoA acyltransferase: fadI.
(25) Butanoyl-CoA <=> Crotonoyl-CoA. Butanoyl-CoA + FAD <=> FADH2 + Crotonoyl-CoA (R01175, EC 1.3.8.7, 1.3.99.-). Catalysed by acyl-CoA dehydrogenase: HC341_04770, HC341_11390, HC341_11760, HC341_13645, HC341_18195; acyl-CoA dehydrogenase: HC341_02490.
(26) Crotonoyl-CoA <=> (S)-3-Hydroxybutanoyl-CoA. (S)-3-Hydroxybutanoyl-CoA <=> Crotonoyl-CoA + H2O (R03026, EC 4.2.1.17). Catalysed by enoyl-CoA hydratase: HC341_14870; 3-hydroxyacyl-CoA dehydrogenase / enoyl-CoA hydratase / 3-hydroxybutyryl-CoA epimerase: fadJ, HC341_10725.
(27) (S)-3-Hydroxybutanoyl-CoA <=> Acetoacetyl-CoA. (S)-3-Hydroxybutanoyl-CoA + NAD+ <=> Acetoacetyl-CoA + NADH + H+ (R01975, EC 1.1.1.35). Catalysed by 3-hydroxyacyl-CoA dehydrogenase / enoyl-CoA hydratase / 3-hydroxybutyryl-CoA epimerase: fadJ, HC341_10725; 3-hydroxyacyl-CoA dehydrogenase: HC341_05195, HC341_17230.
(28) Acetoacetyl-CoA <=> Acetyl-CoA. 2 Acetyl-CoA <=> CoA + Acetoacetyl-CoA (R00238, EC 2.3.1.16, 2.3.1.9). Catalysed by acetyl-CoA C-acetyltransferase: HC341_02335, HC341_03060, HC341_05190, HC341_06605, HC341_14020, HC341_14850, HC341_17355; acetyl-CoA acyltransferase: fadI.

[Reaction sequence 3 (genes listed for only part of it)]
(1) Acetyl-CoA => Malonyl-CoA. ATP + Acetyl-CoA + HCO3- <=> ADP + Orthophosphate + Malonyl-CoA (R00742, EC 6.4.1.2). Catalysed by acetyl-CoA carboxylase, biotin carboxylase subunit: accC (HC341_17775); acetyl-CoA carboxylase carboxyl transferase subunit alpha: HC341_10410; acetyl-CoA carboxylase carboxyl transferase subunit beta: HC341_05430; acetyl-CoA carboxylase biotin carboxyl carrier protein: HC341_17770.
(2) Malonyl-CoA => Malonyl-[acyl-carrier protein]. Malonyl-CoA + Acyl-carrier protein <=> CoA + Malonyl-[acyl-carrier protein] (R01626, EC 2.3.1.39). Catalysed by [acyl-carrier-protein] S-malonyltransferase: fabD (HC341_09970).
(3) From the substrate of step 1: Acetyl-CoA => Acetyl-[acyl-carrier protein]. Reaction R01624. No gene is listed for this step.
(4) Acetyl-[acyl-carrier protein] + Malonyl-[acyl-carrier protein] => Acetoacetyl-[acp]. Reaction R04355 (fabB, fabF), as in step 1 of reaction sequence 1.
- Alternative to steps 3-4: Acetyl-CoA + Malonyl-[acyl-carrier protein] => Acetoacetyl-[acp]. Acetyl-CoA + Malonyl-[acyl-carrier protein] <=> Acetoacetyl-[acp] + CoA + CO2 (R10707, EC 2.3.1.180). Catalysed by 3-oxoacyl-[acyl-carrier-protein] synthase III: HC341_00265, HC341_09975.

[Further reactions]
- Hexadecanoic acid => Palmitoyl-CoA. ATP + Hexadecanoic acid + CoA <=> AMP + Palmitoyl-CoA + Diphosphate (R01280, EC 6.2.1.3). Catalysed by long-chain-fatty-acid---CoA ligase: HC341_02320, HC341_02685, HC341_04765, HC341_05185, HC341_06795, HC341_08860, HC341_11570, HC341_12565, HC341_14915.
- Hexadecanoyl-[acp] => 3-Oxostearoyl-[acp]. Hexadecanoyl-[acp] + Malonyl-[acyl-carrier protein] <=> 3-Oxostearoyl-[acp] + Acyl-carrier protein + CO2 (R07762, EC 2.3.1.179, 2.3.1.41). Catalysed by 3-oxoacyl-[acyl-carrier-protein] synthase I: fabB; 3-oxoacyl-[acyl-carrier-protein] synthase II: fabF.
- 3-Oxostearoyl-[acp] => (3R)-3-Hydroxyoctadecanoyl-[acyl-carrier protein]. 3-Oxostearoyl-[acp] + NADPH + H+ <=> (3R)-3-Hydroxyoctadecanoyl-[acyl-carrier protein] + NADP+ (R07763, EC 1.1.1.100). Catalysed by 3-oxoacyl-[acyl-carrier protein] reductase: fabG.
- (3R)-3-Hydroxyoctadecanoyl-[acyl-carrier protein] => (2E)-Octadecenoyl-[acp]. (3R)-3-Hydroxyoctadecanoyl-[acyl-carrier protein] <=> (2E)-Octadecenoyl-[acp] + H2O (R07764, EC 2.3.1.-, 4.2.1.-). Catalysed by 3-hydroxyacyl-[acyl-carrier-protein] dehydratase: fabZ.
- (2E)-Octadecenoyl-[acp] => Octadecanoyl-[acyl-carrier protein]. (2E)-Octadecenoyl-[acp] + NADH + H+ <=> Octadecanoyl-[acyl-carrier protein] + NAD+ (R07765, EC 1.3.1.9). Catalysed by enoyl-[acyl-carrier protein] reductase I: HC341_12685, fabI.

This pathway is Fatty acid metabolism - Aquisalimonas sp. 2447.
KEGG pathway nax01212
Class: Pathway map

[Modules complete in this genome]
- beta-Oxidation, acyl-CoA synthesis (M00086)
- Fatty acid biosynthesis, initiation (M00082)
- Fatty acid biosynthesis, elongation (M00083)
- beta-Oxidation (M00087)
